Folate biosynthesis in an organism or community that the file does not name
Subsystem of iCbu641_GSM_model_Clostridium_sp_IBUN_13A (danielpgp1012/Systems-Biology), a genome-scale metabolic model of an organism or community that the file does not name. It holds 15 reactions and 9 genes.
The model file names no subsystems; reactions are grouped by the subsystem or pathway that their identifiers have in BiGG, VMH, KEGG or MetaCyc, so a group may be only a fragment of its pathway.

- H2O + GTP → Formamidopyrimidine nucleoside triphosphate in the cytoplasm. GTP 7,8-8,9-dihydrolase, encoded by CBU1988. KEGG R00428.
- H2O + Formamidopyrimidine nucleoside triphosphate → H+ + Formate + 2,5-Diaminopyrimidine nucleoside triphosphate in the cytoplasm. Formamidopyrimidine nucleoside triphosphate 7,8-8,9-dihydrolase, encoded by CBU1988. KEGG R05046.
- 2,5-Diaminopyrimidine nucleoside triphosphate → 2,5-Diamino-6-(5'-triphosphoryl-3',4'-trihydroxy-2'-oxopentyl)-amino-4-oxopyrimidine in the cytoplasm. GTP 7,8-8,9-dihydrolase, encoded by CBU1988. KEGG R05048.
- 2,5-Diamino-6-(5'-triphosphoryl-3',4'-trihydroxy-2'-oxopentyl)-amino-4-oxopyrimidine → H2O + 7,8-Dihydroneopterin 3'-triphosphate in the cytoplasm. 2-Amino-4-hydroxy-6-(erythro-1,2,3-trihydroxypropyl), encoded by CBU1988. KEGG R04639.
- 7,8-Dihydroneopterin 3'-triphosphate → H+ + 6-Pyruvoyltetrahydropterin + Triphosphate in the cytoplasm. 2-Amino-4-hydroxy-6-(erythro-1,2,3-trihydroxypropyl), encoded by CBU1042. KEGG R04286.
- H2O + 7,8-Dihydroneopterin 3'-triphosphate → Diphosphate + Dihydroneopterin phosphate in the cytoplasm. Dihydroneopterin triphosphate pyrophosphatase, no gene assigned. KEGG R04638.
- H2O + Dihydroneopterin phosphate → H+ + Orthophosphate + 2-Amino-4-hydroxy-6-(D-erythro-1,2,3-trihydroxypropyl)-7,8-dihydropteridine in the cytoplasm. Dihydroneopterin monophosphate dephosphorylase, encoded by CBU4678 or CBU1388. KEGG R04621.
- 2-Amino-4-hydroxy-6-(D-erythro-1,2,3-trihydroxypropyl)-7,8-dihydropteridine → Glycolaldehyde + 2-Amino-4-hydroxy-6-hydroxymethyl-7,8-dihydropteridine in the cytoplasm. 2-Amino-4-hydroxy-6-(D-erythro-1,2,3-trihydroxypropyl)-7,8-, encoded by CBU2006. KEGG R03504.
- 2-Amino-4-hydroxy-6-hydroxymethyl-7,8-dihydropteridine + 4-Aminobenzoate → H2O + Dihydropteroate in the cytoplasm. 2-Amino-4-hydroxy-6-hydroxymethyl-7,8-dihydropteridine:4-, encoded by CBU2213. KEGG R03066.
- ATP + L-Glutamate + Dihydropteroate → ADP + H+ + Orthophosphate + Dihydrofolate in the cytoplasm. 7,8-dihydropteroate:L-glutamate ligase (ADP-forming), encoded by CBU1916. KEGG R02237.
- ATP + 2-Amino-4-hydroxy-6-hydroxymethyl-7,8-dihydropteridine → AMP + 2-Amino-7,8-dihydro-4-hydroxy-6-(diphosphooxymethyl)pteridine in the cytoplasm. ATP:2-amino-4-hydroxy-6-hydroxymethyl-7,8-dihydropteridine, encoded by CBU2006. KEGG R03503.
- 4-Aminobenzoate + 2-Amino-7,8-dihydro-4-hydroxy-6-(diphosphooxymethyl)pteridine → Diphosphate + Dihydropteroate in the cytoplasm. 2-Amino-4-hydroxy-6-hydroxymethyl-7,8-dihydropteridine-, encoded by CBU2213. KEGG R03067.
- L-Glutamine + Chorismate → L-Glutamate + 4-Amino-4-deoxychorismate in the cytoplasm. chorismate:L-glutamine aminotransferase, encoded by CBU4202 or CBU4231. KEGG R01716.
- ATP + L-Glutamate + Tetrahydrofolate → ADP + H+ + Orthophosphate + THF-L-glutamate in the cytoplasm. Tetrahydrofolate:L-glutamate gamma-ligase (ADP-forming), encoded by CBU1916. KEGG R00942.
- 4-Amino-4-deoxychorismate → H+ + Pyruvate + 4-Aminobenzoate in the cytoplasm. 4-amino-4-deoxychorismate pyruvate-lyase, encoded by CBU4202 or CBU4231. KEGG R05553.